Rhodopirellula_europaea_6C_1 (AuReMe/HoloInteract), a genome-scale metabolic model of Rhodopirellula europaea 6C: subsystems with one or two reactions (part 1 of 3)
The model file names no subsystems; reactions are grouped by the subsystem or pathway that their identifiers have in BiGG, VMH, KEGG or MetaCyc, so a group may be only a fragment of its pathway.

L-citrulline biosynthesis
- an electron-transfer quinone + L-proline → an electron-transfer quinol + H+ + (S)-1-pyrroline-5-carboxylate in the cytosol. RXN-14903, encoded by BSI__Clin_U_DA1__k141_102776_95.

L-arginine degradation I (arginase pathway)
- L-glutamate-5-semialdehyde + H2O + NAD+ → L-glutamate + NADH + 2 H+ in the cytosol. L-Glutamate 5-semialdehyde:NAD+ oxidoreductase, encoded by BSI__Clin_U_DA1__k141_102776_95.

3-chlorocatechol degradation I (ortho)
- trans-dienelactone + H2O → H+ + 2-maleylacetate in the cytosol. 4-carboxymethylenebut-2-en-4-olide lactonohydrolase, encoded by (BSI__Clin_U_DA1__k141_102776_99) or (BSI__Clin_U_DA1__k141_192327_14) or (BSI__Clin_U_DA1__k141_56524_193).

3,5-dichlorocatechol degradation
- 2-chloro-cis-dienelactone + H2O → H+ + 2-chloromaleylacetate in the cytosol. rxn03801, encoded by (BSI__Clin_U_DA1__k141_102776_99) or (BSI__Clin_U_DA1__k141_192327_14) or (BSI__Clin_U_DA1__k141_56524_193).

4,5-dichlorocatechol degradation
- 5-chloro-trans-dienelactone + H2O → 5-chloromaleylacetate + H+ in the cytosol. RXN-9887, encoded by (BSI__Clin_U_DA1__k141_102776_99) or (BSI__Clin_U_DA1__k141_192327_14) or (BSI__Clin_U_DA1__k141_56524_193).

1,4-dichlorobenzene degradation
- 2-chloro-trans-dienelactone + H2O → 2-chloromaleylacetate + H+ in the cytosol. DIENELACHYDRO-RXN, encoded by (BSI__Clin_U_DA1__k141_102776_99) or (BSI__Clin_U_DA1__k141_192327_14) or (BSI__Clin_U_DA1__k141_56524_193).

3,4,6-trichlorocatechol degradation
- 2,5-dichloro-trans-dienelactone + H2O → 2,5-dichloromaleylacetate + H+ in the cytosol. 4-carboxymethylenebut-2-en-4-olide lactonohydrolase, encoded by (BSI__Clin_U_DA1__k141_102776_99) or (BSI__Clin_U_DA1__k141_192327_14) or (BSI__Clin_U_DA1__k141_56524_193).

canavanine biosynthesis
- O-ureido-L-homoserine + L-aspartate + ATP → H+ + canavaninosuccinate + AMP + diphosphate in the cytosol. RXN-10, encoded by BSI__Clin_U_DA1__k141_102776_83.
- canavaninosuccinate ⇌ L-canavanine + fumarate in the cytosol. RXN-22, encoded by BSI__Clin_U_DA1__k141_129098_265.

thiazole biosynthesis II (aerobic bacteria)
- 1-deoxy-D-xylulose 5-phosphate + 2-iminoacetate + a thiocarboxylated-[ThiS sulfur-carrier protein] ⇌ 2-[(2R,5Z)-2-carboxy-4-methylthiazol-5(2H)-ylidene]ethyl phosphate + 2 H2O + a [ThiS sulfur-carrier protein] in the cytosol. thiazole synthase, encoded by BSI__Clin_U_DA1__k141_129098_158.

4-chlorocatechol degradation
- cis-dienelactone + H2O → 2-maleylacetate + H+ in the cytosol. 4-Carboxymethylenebut-2-en-4-olide lactonohydrolase, encoded by (BSI__Clin_U_DA1__k141_102776_99) or (BSI__Clin_U_DA1__k141_192327_14) or (BSI__Clin_U_DA1__k141_56524_193).

L-methionine biosynthesis III
- L-homoserine + acetyl-CoA ⇌ O-acetyl-L-homoserine + CoA in the cytosol. Acetyl-CoA:L-homoserine O-acetyltransferase, encoded by BSI__Clin_U_DA1__k141_102776_111.
- O-acetyl-L-homoserine + hydrogen sulfide ⇌ H+ + L-homocysteine + acetate in the cytosol. O-Acetyl-L-homoserine acetate-lyase (adding methanethiol), encoded by BSI__Clin_U_DA1__k141_102776_112.

D-galactarate degradation I
- D-glycerate + ATP ⇌ H+ + 2-phospho-D-glycerate + ADP in the cytosol. glycerate kinase, encoded by BSI__Clin_U_DA1__k141_129098_247.

L-ascorbate degradation III
- 2 dehydroascorbate + dioxygen → 2 cyclic-2,3-O-oxalyl-L-threonate in the cytosol. RXN-12869, no gene assigned.
- cyclic-2,3-O-oxalyl-L-threonate → cyclic- 3,4-O-oxalyl-L-threonate in the cytosol. RXN-12872, no gene assigned.

ascorbate recycling (cytosolic)
- an oxidized electron carrier + 2 L-ascorbate + 2 H+ → a reduced two electron carrier + 2 monodehydroascorbate radical in the cytosol. ascorbate oxidase, no gene assigned.

Pyruvate metabolism
- (R)-lactic acid ⇌ (S)-lactic acid in the cytosol. LacR, no gene assigned.
- oxaloacetate + diphosphate ⇌ phosphate + CO2 + phosphoenolpyruvate in the cytosol. Pyrophosphate:oxaloacetate carboxy-lyase (transphosphorylating), encoded by BSI__Clin_U_DA1__k141_127274_56.

Ascorbate and aldarate metabolism
- dehydroascorbate + H2O → 2,3-didehydro-L-gulonate in the cytosol. L-Dehydroascorbate lactonohydrolase, no gene assigned.

oxidized GTP and dGTP detoxification
- dGTP + 2 hydroxyl radical → 8-oxo-dGTP + H2O in the cytosol. RXN-11410, no gene assigned.
- GTP + 2 hydroxyl radical → 8-oxo-GTP + H2O in the cytosol. RXN-11409, no gene assigned.

homofuraneol biosynthesis
- norfuraneol + acetaldehyde → (2E)-2-ethylidene-4-hydroxy-5-methyl-3(2H)-furanone + H2O in the cytosol. RXN-9560, no gene assigned.
- D-ribose + glycine → norfuraneol + 2 H2O + glycine in the cytosol. RXN-18819, no gene assigned.

superpathway of sulfide oxidation (Acidithiobacillus ferrooxidans)
- 2 S-sulfanylglutathione + a reduced two electron carrier ⇌ bisorganyltrisulfane + hydrogen sulfide + an oxidized electron carrier in the cytosol. RXN-10851, no gene assigned.

spermine and spermidine degradation II
- N-(3-aminopropyl)-4-aminobutanal → 1-(3-aminopropyl)-pyrrolinium + H2O in the cytosol. RXN-6424, no gene assigned.
- 1-(3-aminopropyl)-pyrrolinium → H+ + 1,5-diazabicyclononane in the cytosol. RXN-6425, no gene assigned.

L-homoserine biosynthesis
- L-homoserine + NAD(P)+ ⇌ L-aspartate 4-semialdehyde + NAD(P)H + H+ in the cytosol. L-Homoserine:NAD+ oxidoreductase, encoded by BSI__Clin_U_DA1__k141_166343_211.

L-idonate degradation
- D-gluconate + NAD(P)+ ⇌ 5-dehydro-D-gluconate + NAD(P)H + H+ in the cytosol. D-Gluconate:NAD+ 5-oxidoreductase, encoded by (BSI__Clin_U_DA1__k141_44837_16) or (BSI__Clin_U_DA1__k141_166103_17) or (BSI__Clin_U_DA1__k141_44837_124).

arginomycin biosynthesis
- CMP + H2O → cytosine + D-ribofuranose 5-phosphate in the cytosol. Cytidine-5'-monophosphate phosphoribo(deoxyribo)hydrolase, encoded by BSI__Clin_U_DA1__k141_96894_4.

nickel cofactor biosynthesis
- Ni2+ + pyridin-1-ium-3,5-bisthiocarboxylate mononucleotide → pyridin-1-ium-3-thioamide-5-thiocarboxylate mononucleotide Ni pincer complex + 2 H+ in the cytosol. RXN-19051, encoded by BSI__Clin_U_DA1__k141_96894_5.

trehalose biosynthesis IV
- α-maltose ⇌ α,α-trehalose in the cytosol. Maltose alpha-D-glucosylmutase, encoded by (BSI__Clin_U_DA1__k141_166103_24) or (BSI__Clin_U_DA1__k141_40022_17).

heme b biosynthesis IV (Gram-positive bacteria)
- coproporphyrinogen III + 3 dioxygen ⇌ coproporphyrin III + 3 hydrogen peroxide in the cytosol. RXN-17517, encoded by (BSI__Clin_U_DA1__k141_160086_156) or (BSI__Clin_U_DA1__k141_71213_71).
- coproporphyrin III + Fe2+ → Fe-coproporphyrin III + 2 H+ in the cytosol. RXN-17518, encoded by BSI__Clin_U_DA1__k141_102776_106.

adenosylcobalamin salvage from cobalamin
- 2 cob(I)alamin + an [oxidized flavoprotein] + 2 H+ → 2 cob(II)alamin + a [reduced flavoprotein] in the cytosol. RXN-19341, no gene assigned.
- 2 cob(II)alamin-[corrinoid adenosyltranferase] + a [reduced flavoprotein] → 2 cob(I)alamin-[corrinoid adenosyltranferase] + an [oxidized flavoprotein] + 2 H+ in the cytosol. RXN-19334, no gene assigned.

pyrimidine nucleobases salvage I
- diphosphate + UMP ⇌ 5-phospho-α-D-ribose 1-diphosphate + uracil in the cytosol. UMP:pyrophosphate phosphoribosyltransferase, encoded by BSI__Clin_U_DA1__k141_96894_11.

uracil degradation I (reductive)
- H2O + 5,6-dihydrouracil ⇌ H+ + 3-ureidopropanoate in the cytosol. 5,6-Dihydrouracil amidohydrolase, encoded by BSI__Clin_U_DA1__k141_96894_12.
- 3-ureidopropanoate + H2O + 2 H+ ⇌ β-alanine + ammonium + CO2 in the cytosol. N-Carbamoyl-beta-alanine amidohydrolase, encoded by (BSI__Clin_U_DA1__k141_189456_179) or (BSI__Clin_U_DA1__k141_163122_39).

thymine degradation
- 5,6-dihydrothymine + H2O ⇌ 3-(carbamoylamino)-2-methylpropanoate + H+ in the cytosol. 5,6-Dihydrothymine amidohydrolase, encoded by BSI__Clin_U_DA1__k141_96894_12.
- 3-(carbamoylamino)-2-methylpropanoate + H2O + 2 H+ ⇌ (R)-3-amino-2-methylpropanoate + ammonium + CO2 in the cytosol. 3-Ureidoisobutyrate amidohydrolase, encoded by (BSI__Clin_U_DA1__k141_189456_179) or (BSI__Clin_U_DA1__k141_163122_39).

S-methyl-5-thio-alpha-D-ribose 1-phosphate degradation II
- O-acetyl-L-homoserine + methanethiol → L-methionine + acetate + H+ in the cytosol. O-Acetyl-L-homoserine acetate-lyase (adding methanethiol), encoded by BSI__Clin_U_DA1__k141_102776_112.

L-lysine biosynthesis III
- H+ + (S)-2,3,4,5-tetrahydrodipicolinate + H2O ⇌ L-α-amino-ε-keto-pimelate in the cytosol. rxn03012, no gene assigned.

Phenylalanine metabolism
- 3-phenyl-2-oxopropanoate ⇌ enol-phenylpyruvate in the cytosol. Phenylpyruvate keto-enol-isomerase, no gene assigned.
- a 4a-hydroxytetrahydropteridine → a 6,7-dihydropteridine + H2O in the cytosol. L-Phenylalanine,tetrahydrobiopterin:oxygen oxidoreductase, encoded by BSI__Clin_U_DA1__k141_129098_104.

Benzoate degradation
- 3-hydroxy-cis,cis-muconate ⇌ 2-maleylacetate in the cytosol. rxn02746, no gene assigned.

L-tryptophan degradation VIII (to tryptophol)
- L-tryptophan + 2-oxoglutarate ⇌ (indol-3-yl)pyruvate + L-glutamate in the cytosol. L-Tryptophan:2-oxoglutarate aminotransferase, encoded by (BSI__Clin_U_DA1__k141_140716_188) or (BSI__Clin_U_DA1__k141_102776_113).

4-amino-2-methyl-5-diphosphomethylpyrimidine biosynthesis
- S-adenosyl-L-methionine + 5-amino-1-(5-phospho-β-D-ribosyl)imidazole → 4-amino-2-methyl-5-(phosphooxymethyl)pyrimidine + 5'-deoxyadenosine + L-methionine + formate + carbon monoxide + 3 H+ in the cytosol. 5-amino-1-(5-phospho-D-ribosyl)imidazole formate-lyase (decarboxylating, 4-amino-2-methyl-5-phosphomethylpyrimidine-forming), encoded by BSI__Clin_U_DA1__k141_44837_178.
- 4-amino-2-methyl-5-(phosphooxymethyl)pyrimidine + ATP ⇌ 4-amino-2-methyl-5-(diphosphooxymethyl)pyrimidine + ADP in the cytosol. ATP:4-amino-2-methyl-5-phosphomethylpyrimidine phosphotransferase, encoded by BSI__Clin_U_DA1__k141_95184_167.

L-rhamnose degradation II
- L-Rhamnose ⇌ L-rhamnofuranose in the cytosol. L-rhamnose pyranase, no gene assigned.

L-isoleucine biosynthesis V
- ATP + 2-methylbutanoate + CoA → diphosphate + AMP + (2S)-2-methylbutanoyl-CoA in the cytosol. RXN-18448, encoded by BSI__Clin_U_DA1__k141_163122_21.

superpathway of L-arginine and L-ornithine degradation
- 4-aminobutanal ⇌ 1-pyrroline + H2O in the cytosol. rxn05118, no gene assigned.
- H+ + L-ornithine ⇌ CO2 + putrescine in the cytosol. L-Ornithine carboxy-lyase, encoded by BSI__Clin_U_DA1__k141_102776_16.

ethylene biosynthesis III (microbes)
- 2 dioxygen + 2 Fe2+ → 2 superoxide + 2 Fe3+ in the cytosol. RXN-12541, no gene assigned.

arsenate detoxification I
- arsenate [extracellular] + ATP [cytosol] + H2O [cytosol] → arsenate [cytosol] + ADP [cytosol] + phosphate [cytosol] + H+ [cytosol]. RXN-22326, encoded by BSI__Clin_U_DA1__k141_44837_182.
- ATP [cytosol] + an arsenite-[ArsD arsenite metallochaperone] complex [cytosol] + 4 H2O [cytosol] → ADP [cytosol] + phosphate [cytosol] + arsenous acid [extracellular] + an [ArsD arsenite metallochaperone] [cytosol] + H+ [cytosol]. RXN-22366, encoded by BSI__Clin_U_DA1__k141_194032_82.

superpathway of acetate utilization and formation
- CoA + acetate + ATP ⇌ acetyl-CoA + diphosphate + AMP in the cytosol. Acetate:CoA ligase (AMP-forming), encoded by BSI__Clin_U_DA1__k141_163122_21.
- phosphate + acetyl-CoA ⇌ acetyl phosphate + CoA in the cytosol. Acetyl-CoA:orthophosphate acetyltransferase, encoded by BSI__Clin_U_DA1__k141_194032_125.

mannosylfructose biosynthesis
- GDP-α-D-mannose + β-D-fructofuranose 6-phosphate ⇌ mannosylfructose-phosphate + GDP + H+ in the cytosol. GDP-mannose: D-fructose-6-phosphate 2-alpha-D-mannosyltransferase, encoded by BSI__Clin_U_DA1__k141_9548_15.

colupulone and cohumulone biosynthesis
- ATP + isobutanoate + CoA → diphosphate + AMP + isobutanoyl-CoA in the cytosol. RXN-18447, encoded by BSI__Clin_U_DA1__k141_163122_21.

ammonia assimilation cycle III
- ammonium + L-glutamate + ATP → H+ + L-glutamine + ADP + phosphate in the cytosol. L-Glutamate:ammonia ligase (ADP-forming), encoded by BSI__Clin_U_DA1__k141_44837_199.
- L-glutamine + 2-oxoglutarate + NADPH + H+ → 2 L-glutamate + NADP+ in the cytosol. L-Glutamate:NADP+ oxidoreductase (transaminating), encoded by (BSI__Clin_U_DA1__k141_189456_209) or (BSI__Clin_U_DA1__k141_189456_208).

lincomycin A biosynthesis
- keto-D-fructose 6-phosphate ⇌ β-D-fructofuranose 6-phosphate in the cytosol. RXN-14812, no gene assigned.

sucrose biosynthesis II
- UDP-α-D-glucose + β-D-fructofuranose 6-phosphate ⇌ sucrose 6F-phosphate + UDP + H+ in the cytosol. SPS, encoded by BSI__Clin_U_DA1__k141_9548_15.
- a plant soluble heteroglycan + D-glucopyranose ⇌ a plant soluble heteroglycan + maltose in the cytosol. RXN-14354, encoded by (BSI__Clin_U_DA1__k141_185978_2) or (BSI__Clin_U_DA1__k141_130343_52).

lupulone and humulone biosynthesis
- ATP + 3-methylbutanoate + CoA → diphosphate + AMP + 3-methylbutanoyl-CoA in the cytosol. RXN-18446, encoded by BSI__Clin_U_DA1__k141_163122_21.

reactive oxygen species degradation
- hydrogen peroxide + Fe2+ → hydroxyl radical + OH- + Fe3+ in the cytosol. Fenton reaction, no gene assigned.
- 2 glutathione + hydrogen peroxide ⇌ glutathione disulfide + 2 H2O in the cytosol. Glutathione:hydrogen-peroxide oxidoreductase, encoded by BSI__Clin_U_DA1__k141_130343_24.

sulfolactate degradation III
- L-cysteate + 2-oxoglutarate ⇌ 3-sulfopyruvate + L-glutamate in the cytosol. L-Cysteate:2-oxoglutarate aminotransferase, encoded by (BSI__Clin_U_DA1__k141_140716_188) or (BSI__Clin_U_DA1__k141_102776_113).

ectoine biosynthesis
- L-2,4-diaminobutanoate + 2-oxoglutarate ⇌ L-aspartate 4-semialdehyde + L-glutamate in the cytosol. L-2,4-diaminobutyrate:2-oxoglutarate 4-aminotransferase, encoded by BSI__Clin_U_DA1__k141_44837_211.

uracil degradation III
- H+ + (Z)-3-aminoacrylate + H2O → 3-oxopropanoate + ammonium in the cytosol. R09983, no gene assigned.

(Kdo)2-lipid A biosynthesis I (Brucella)
- a 27-hydroxyoctacosanoyl-[acp] + α-Kdo-(2->4)-α-Kdo-(2→6)-lipid IVA (Brucella) → α-Kdo-(2->4)-α-Kdo-(2->6)-(27-hydroxyoctacosanoyl)-lipid IVA (Brucella) + a soluble [acyl-carrier protein] in the cytosol. RXN2B4Q-66, encoded by BSI__Clin_U_DA1__k141_44837_217.
- a palmitoyl-[acp] + α-Kdo-(2->4)-α-Kdo-(2→6)-lipid IVA (Brucella) → α-Kdo-(2->4)-α-Kdo-(2->6)-(palmitoyl)-lipid IVA (Brucella) + a soluble [acyl-carrier protein] in the cytosol. RXN2B4Q-56, encoded by BSI__Clin_U_DA1__k141_44837_217.

ascorbate glutathione cycle
- 2 monodehydroascorbate radical → L-ascorbate + dehydroascorbate + 2 H+ in the cytosol. rxn02280, no gene assigned.

sulfide oxidation III (persulfide dioxygenase)
- S-sulfanylglutathione + glutathione ⇌ hydrogen sulfide + glutathione disulfide in the cytosol. RXN-15348, no gene assigned.

(Kdo)2-lipid A biosynthesis (P. gingivalis)
- a palmitoyl-[acp] + α-Kdo-(2->4)-α-Kdo-(2->6)-lipid IVA (P. gingivalis) → P. gingivalis Kdo2-lipid A (penta-acylated, bis-phosphorylated) + a soluble [acyl-carrier protein] in the cytosol. RXN-22250, encoded by BSI__Clin_U_DA1__k141_44837_217.

mannitol degradation II
- aldehydo-D-mannose ⇌ D-Mannose in the cytosol. RXN-14500, no gene assigned.

L-asparagine degradation III (mammalian)
- N4-(β-N-acetyl-D-glucosaminyl)-L-asparagine + H2O ⇌ H+ + N-acetyl-β-glucosaminylamine + L-aspartate in the cytosol. N4-(beta-N-Acetyl-D-glucosaminyl)-L-asparagine amidohydrolase, encoded by BSI__Clin_U_DA1__k141_95184_8.
- L-aspartate + 2-oxoglutarate ⇌ oxaloacetate + L-glutamate in the cytosol. L-Aspartate:2-oxoglutarate aminotransferase, encoded by (BSI__Clin_U_DA1__k141_140716_188) or (BSI__Clin_U_DA1__k141_102776_113).

trehalose biosynthesis V
- a maltooligosyl-trehalose + H2O ⇌ a maltodextrin + α,α-trehalose in the cytosol. 4-alpha-D-[(1->4)-alpha-D-glucano]trehalose glucanohydrolase (trehalose-producing), encoded by BSI__Clin_U_DA1__k141_9548_17.
- a glycogen + H2O → a maltodextrin in the cytosol. RXN-4301, encoded by (BSI__Clin_U_DA1__k141_132306_53) or (BSI__Clin_U_DA1__k141_13628_13).

S-(2-succinyl)-L-cysteine degradation
- L-cysteine + fumarate → S-(2-succinyl)-L-cysteine in the cytosol. RXN-22606, no gene assigned.

C4 photosynthetic carbon assimilation cycle, NAD-ME type
- L-aspartate + 2-oxoglutarate ⇌ oxaloacetate + L-glutamate in the cytosol. L-Aspartate:2-oxoglutarate aminotransferase, encoded by (BSI__Clin_U_DA1__k141_140716_188) or (BSI__Clin_U_DA1__k141_102776_113).

(Kdo)2-lipid A biosynthesis (generic)
- a fatty acyl-[acyl-carrier protein] + an α-Kdo-(2->4)-α-Kdo-(2->6)-[lipid IVA] → an α-Kdo-(2->4)-α-Kdo-(2->6)-(acyl)-[lipid IVA] + a soluble [acyl-carrier protein] in the cytosol. RXN-22488, encoded by BSI__Clin_U_DA1__k141_44837_217.

(Kdo)2-lipid A biosynthesis I
- a dodecanoyl-[acp] + α-Kdo-(2->4)-α-Kdo-(2->6)-lipid IVA (E. coli) → α-Kdo-(2->4)-α-Kdo-(2->6)-(lauroyl)-lipid IVA (E. coli) + a soluble [acyl-carrier protein] in the cytosol. Endotoxin Synthesis (lauroyl transferase), encoded by BSI__Clin_U_DA1__k141_44837_217.

allantoin degradation to glyoxylate II
- 2 H+ + H2O + (S)-ureidoglycolate ⇌ 2 ammonium + CO2 + glyoxylate in the cytosol. Ureidoglycolate amidohydrolase (decarboxylating), encoded by BSI__Clin_U_DA1__k141_163122_39.

(Kdo)2-lipid A biosynthesis (H. pylori)
- a stearoyl-[acp] + α-Kdo-(2->4)-α-Kdo-(2->6)-lipid IVA (H. pylori) → α-Kdo-(2->4)-α-Kdo-(2->6)-(octadecanoyl)-lipid IVA (H. pylori) + a soluble [acyl-carrier protein] in the cytosol. RXN2DNV-6, encoded by BSI__Clin_U_DA1__k141_44837_217.

(Kdo)2-lipid A biosynthesis (P. putida)
- a dodecanoyl-[acp] + α-Kdo-(2->4)-α-Kdo-(2->6)-lipid IVA (P. putida) → α-Kdo-(2->4)-α-Kdo-(2->6)-(lauroyl)-lipid IVA (P. putida) + a soluble [acyl-carrier protein] in the cytosol. RXN-20792, encoded by BSI__Clin_U_DA1__k141_44837_217.

superpathway of (R,R)-butanediol biosynthesis
- (S)-2-acetolactate + an oxidized electron carrier + H+ → diacetyl + CO2 + a reduced two electron carrier in the cytosol. RXN-6081, no gene assigned.

formaldehyde oxidation II (glutathione-dependent)
- formaldehyde + glutathione → S-(hydroxymethyl)glutathione in the cytosol. S-(hydroxymethyl)glutathione synthase, no gene assigned.

Glyoxylate and dicarboxylate metabolism
- hydroxypyruvate ⇌ tartronate semialdehyde in the cytosol. Hydroxypyruvate ketol-isomerase, encoded by (BSI__Clin_U_DA1__k141_116922_151) or (BSI__Clin_U_DA1__k141_189456_219) or (BSI__Clin_U_DA1__k141_102776_126).

glutathione-glutaredoxin redox reactions
- 2 glutathione + an oxidized glutaredoxin → glutathione disulfide + a reduced glutaredoxin in the cytosol. glutaredoxin reductase (glutathione), no gene assigned.

Pentose phosphate pathway
- D-glucopyranose + NAD(P)+ ⇌ D-glucono-1,5-lactone + NAD(P)H + H+ in the cytosol. beta-D-Glucose:NAD+ 1-oxoreductase, encoded by BSI__Clin_U_DA1__k141_44837_222.

L-arginine degradation V (arginine deiminase pathway)
- carbamate + 2 H+ → CO2 + ammonium in the cytosol. cyanase, no gene assigned.

D-sorbitol degradation I
- D-sorbitol + NAD+ ⇌ keto-D-fructose + NADH + H+ in the cytosol. D-sorbitol 2-dehydrogenase, encoded by (BSI__Clin_U_DA1__k141_186937_16) or (BSI__Clin_U_DA1__k141_189456_79).
- keto-D-fructose → β-D-fructofuranose in the cytosol. RXN-14515, no gene assigned.

5-oxo-L-proline metabolism
- γ-L-glutamyl 5-phosphate → 5-oxo-L-proline + phosphate + H+ in the cytosol. RXN-19022, no gene assigned.
- a [protein] with an N-terminal 5-oxo-L-proline + H2O → 5-oxo-L-proline + a peptide in the cytosol. 5-oxoprolyl-peptidase, encoded by BSI__Clin_U_DA1__k141_185978_85.

formaldehyde assimilation II (assimilatory RuMP Cycle)
- hexulose 6-phosphate ⇌ D-ribulose 5-phosphate + formaldehyde in the cytosol. D-arabino-3-Hexulose 6-phosphate formaldehyde-lyase, encoded by BSI__Clin_U_DA1__k141_9548_67.

fructosyllysine and glucosyllysine metabolism
- keto-D-fructose + L-lysine → N6-(D-glucosyl)-L-lysine + H2O in the cytosol. RXN-20900, no gene assigned.

alliin metabolism
- 2-aminoprop-2-enoate + H2O → pyruvate + ammonium in the cytosol. 2-Aminoacrylate aminohydrolase, no gene assigned.

L-lysine fermentation to acetate and butanoate
- L-lysine → L-β-lysine in the cytosol. L-Lysine 2,3-aminomutase, encoded by BSI__Clin_U_DA1__k141_40653_5.

2-oxoisovalerate decarboxylation to isobutanoyl-CoA
- an [apo BCAA dehydrogenase E2 protein] N6-dihydrolipoyl-L-lysine + NAD+ ⇌ a [BCAA dehydrogenase E2 protein] N6-lipoyl-L-lysine + NADH + H+ in the cytosol. RXN-7719, encoded by (BSI__Clin_U_DA1__k141_40653_10) or (BSI__Clin_U_DA1__k141_160086_8).

L-tyrosine biosynthesis III
- L-arogenate + NAD+ ⇌ L-tyrosine + CO2 + NADH in the cytosol. L-arogenate:NAD+ oxidoreductase, encoded by BSI__Clin_U_DA1__k141_9548_88.

catechol degradation to beta-ketoadipate
- (+)-muconolactone ⇌ H+ + cis,cis-muconate in the cytosol. 2,5-Dihydro-5-oxofuran-2-acetate lyase (decyclizing), encoded by BSI__Clin_U_DA1__k141_129098_275.

muropeptide degradation
- L-alanyl-D-glutamate ⇌ L-alanyl-L-glutamate in the cytosol. L-alanyl-gamma-glutamate epimerase, encoded by (BSI__Clin_U_DA1__k141_192327_2) or (BSI__Clin_U_DA1__k141_166343_149) or (BSI__Clin_U_DA1__k141_129098_275).

κ-carrageenan degradation
- κ-carrageenose + H2O → neocarrabiose sulfate + neocarratetraose 4-O-disulfate in the cytosol. kappa-carrageenan 4-beta-D-glycanohydrolase, encoded by BSI__Clin_U_DA1__k141_160086_17.

arsenite methylation (bacterial)
- arsenous acid + 3 glutathione → arsenic triglutathione + 3 H2O in the cytosol. RXN-21019, no gene assigned.

L-threonine biosynthesis
- O-phospho-L-homoserine + H2O → phosphate + L-threonine in the cytosol. O-Phospho-L-homoserine phospho-lyase (adding water), encoded by BSI__Clin_U_DA1__k141_129098_288.

Methane metabolism
- methylamine + L-glutamate ⇌ N-methyl-L-glutamate + ammonium in the cytosol. Methylamine:L-glutamate N-methyltransferase, encoded by BSI__Clin_U_DA1__k141_9548_109.

superpathway of trimethylamine degradation
- N5-methyl-L-glutamine + L-glutamate + H2O ⇌ L-glutamate + N-methyl-L-glutamate + ammonium in the cytosol. N-methyl-L-glutamate synthase, encoded by BSI__Clin_U_DA1__k141_9548_109.

4-hydroxyphenylacetate degradation
- succinate semialdehyde + NADP+ + H2O ⇌ succinate + NADPH + 2 H+ in the cytosol. Succinate-semialdehyde:NADP+ oxidoreductase, encoded by BSI__Clin_U_DA1__k141_129098_317.

L-lysine degradation IV
- glutarate semialdehyde + NADP+ + H2O ⇌ glutarate + NADPH + 2 H+ in the cytosol. RXN-8182, encoded by BSI__Clin_U_DA1__k141_129098_317.

4-aminobutanoate degradation III
- succinate semialdehyde + NAD(P)+ + H2O ⇌ NAD(P)H + succinate + 2 H+ in the cytosol. Succinate-semialdehyde:NAD+ oxidoreductase, encoded by BSI__Clin_U_DA1__k141_129098_317.

diploterol and cycloartenol biosynthesis
- hopan-22-ol ⇌ squalene + H2O in the cytosol. squalene mutase (cyclizing), encoded by (BSI__Clin_U_DA1__k141_129098_335) or (BSI__Clin_U_DA1__k141_136729_66) or (BSI__Clin_U_DA1__k141_147626_9) or (BSI__Clin_U_DA1__k141_189456_86) or (BSI__Clin_U_DA1__k141_192327_22).
- squalene ⇌ hop-22(29)-ene in the cytosol. squalene mutase (cyclizing), encoded by (BSI__Clin_U_DA1__k141_129098_335) or (BSI__Clin_U_DA1__k141_136729_66) or (BSI__Clin_U_DA1__k141_147626_9) or (BSI__Clin_U_DA1__k141_189456_86) or (BSI__Clin_U_DA1__k141_192327_22).

cyanophycin metabolism
- N-β-aspartyl-L-arginine + H2O → L-aspartate + L-arginine in the cytosol. RXN-21711, encoded by BSI__Clin_U_DA1__k141_95184_8.

superpathway of L-methionine biosynthesis (by sulfhydrylation)
- sulfite + 3 NADPH + 5 H+ → hydrogen sulfide + 3 NADP+ + 3 H2O in the cytosol. hydrogen-sulfide:NADP+ oxidoreductase, encoded by (BSI__Clin_U_DA1__k141_56524_70) or (BSI__Clin_U_DA1__k141_95184_217) or (BSI__Clin_U_DA1__k141_129098_337).

polyphosphate metabolism
- ATP + long chain polyphosphate ⇌ ADP + long chain polyphosphate in the cytosol. ATP:polyphosphate phosphotransferase, encoded by (BSI__Clin_U_DA1__k141_194032_42) or (BSI__Clin_U_DA1__k141_129098_353).
- long chain polyphosphate + H2O → long chain polyphosphate + phosphate in the cytosol. Polyphosphate phosphohydrolase, encoded by BSI__Clin_U_DA1__k141_116922_144.

cyanate degradation
- hydrogencarbonate + H+ ⇌ CO2 + H2O in the cytosol. Carbonic acid hydro-lyase, encoded by BSI__Clin_U_DA1__k141_129098_358.

glycogen biosynthesis II (from UDP-D-Glucose)
- a glucosylated glycogenin ⇌ a glycogen in the cytosol. 1,4-alpha-glucan branching enzyme, encoded by (BSI__Clin_U_DA1__k141_160086_42) or (BSI__Clin_U_DA1__k141_56524_123).

methyl-coenzyme M oxidation to CO2
- 5,10-methenyl-tetrahydrosarcinapterin + H2O ⇌ 5-formyl-tetrahydrosarcinapterin + H+ in the cytosol. MCHMBARK-RXN, encoded by (BSI__Clin_U_DA1__k141_127274_5) or (BSI__Clin_U_DA1__k141_92240_51).
- 5-formyl-tetrahydrosarcinapterin + a methanofuran ⇌ a formylmethanofuran + tetrahydrosarcinapterin + H+ in the cytosol. FTRMBARK-RXN, encoded by BSI__Clin_U_DA1__k141_54043_21.

glycogen biosynthesis III (from alpha-maltose 1-phosphate)
- a (1→4)-α-D-glucan → a GlgE-glycogen in the cytosol. RXN-18777, encoded by (BSI__Clin_U_DA1__k141_160086_42) or (BSI__Clin_U_DA1__k141_56524_123).

hentriaconta-3,6,9,12,15,19,22,25,28-nonaene biosynthesis
- (6Z,9Z,12Z,15Z)-3-oxo-2-[(2Z,5Z,8Z,11Z)-tetradeca-2,5,8,11-tetraen-1-yl]octadeca-6,9,12,15-tetraenoate + NADPH + H+ → (6Z,9Z,12Z,15Z)-3-hydroxy-2-[(2Z,5Z,8Z,11Z)-tetradeca-2,5,8,11-tetraen-1-yl]octadeca-6,9,12,15-tetraenoate + NADP+ in the cytosol. RXN-18561, encoded by BSI__Clin_U_DA1__k141_40653_61.
- (6Z,9Z,12Z,15Z)-3-hydroxy-2-[(2Z,5Z,8Z,11Z)-tetradeca-2,5,8,11-tetraen-1-yl]octadeca-6,9,12,15-tetraenoate + ATP → 3-[(3Z,6Z,9Z,12Z)-pentadeca-3,6,9,12-tetraen-1-yl]-4-[(2Z,5Z,8Z,11Z)-tetradeca-2,5,8,11-tetraen-1-yl]oxetan-2-one + AMP + diphosphate in the cytosol. RXN-18562, encoded by BSI__Clin_U_DA1__k141_127274_7.

L-threonine degradation I
- propanoate + ATP ⇌ propanoyl phosphate + ADP in the cytosol. ATP:acetate phosphotransferase, encoded by (BSI__Clin_U_DA1__k141_160086_62) or (BSI__Clin_U_DA1__k141_194032_126) or (BSI__Clin_U_DA1__k141_56524_132).

cis-alkene biosynthesis
- an (2R)-2-alkyl-3-oxoalkanoate + NADPH + H+ → a (2R,3S)-2-alkyl-3-hydroxyalkanoate + NADP+ in the cytosol. RXN-18556, encoded by BSI__Clin_U_DA1__k141_40653_61.
- a (2R,3S)-2-alkyl-3-hydroxyalkanoate + ATP → a cis-3-alkyl-4-alkyloxetan-2-one + AMP + diphosphate in the cytosol. RXN-18557, encoded by BSI__Clin_U_DA1__k141_127274_7.

D-arabinose degradation I
- D-ribulose 1-phosphate → glycolaldehyde + glycerone phosphate in the cytosol. DARABALDOL-RXN, encoded by (BSI__Clin_U_DA1__k141_160086_68) or (BSI__Clin_U_DA1__k141_56524_168).

L-leucine degradation I
- (S)-3-hydroxy-3-methylglutaryl-CoA ⇌ H2O + 3-methylglutaconyl-CoA in the cytosol. (S)-3-Hydroxy-3-methylglutaryl-CoA hydro-lyase, encoded by BSI__Clin_U_DA1__k141_95184_81.

UDP-2,3-diacetamido-2,3-dideoxy-alpha-D-mannuronate biosynthesis
- UDP-N-acetyl-α-D-glucosamine + 2 NAD+ + H2O ⇌ UDP-N-acetyl-α-D-glucosaminouronate + 2 NADH + 3 H+ in the cytosol. UDP-N-acetyl-D-glucosamine:NAD+ 6-oxidoreductase, encoded by BSI__Clin_U_DA1__k141_160086_86.

protocatechuate degradation II (ortho-cleavage pathway)
- dioxygen + protocatechuate → 2 H+ + 3-carboxy-cis,cis-muconate in the cytosol. Protocatechuate:oxygen 3,4-oxidoreductase (decyclizing), encoded by BSI__Clin_U_DA1__k141_95184_126.

4-sulfocatechol degradation
- 4-sulfocatechol + dioxygen → 2 H+ + 3-sulfomuconate in the cytosol. rxn03590, encoded by BSI__Clin_U_DA1__k141_95184_126.

Calvin-Benson-Bassham cycle
- D-sedoheptulose 1,7-bisphosphate ⇌ glycerone phosphate + D-erythrose 4-phosphate in the cytosol. Sedoheptulose 1,7-bisphosphate D-glyceraldehyde-3-phosphate-lyase, encoded by BSI__Clin_U_DA1__k141_127274_26.

thiamine salvage II
- ATP + 4-amino-2-methyl-5-pyrimidinemethanol → H+ + ADP + 4-amino-2-methyl-5-(phosphooxymethyl)pyrimidine in the cytosol. ATP:4-amino-5-hydroxymethyl-2-methylpyrimidine 5-phosphotransferase, encoded by BSI__Clin_U_DA1__k141_95184_167.
- 4-methyl-5-(2-phosphooxyethyl)thiazole + 4-amino-2-methyl-5-(diphosphooxymethyl)pyrimidine + H+ → thiamine phosphate + diphosphate in the cytosol. 2-Methyl-4-amino-5-hydroxymethylpyrimidine-diphosphate:4-methyl-5-, encoded by BSI__Clin_U_DA1__k141_117963_60.

mannitol cycle
- NAD+ + D-mannitol → keto-D-fructose + NADH + H+ in the cytosol. D-Mannitol:NAD+ 2-oxidoreductase, encoded by BSI__Clin_U_DA1__k141_160086_135.

sucrose degradation V (sucrose alpha-glucosidase)
- β-D-fructofuranose 1-phosphate ⇌ glycerone phosphate + D-glyceraldehyde in the cytosol. D-Fructose 1-phosphate D-glyceraldehyde-3-phosphate-lyase, encoded by BSI__Clin_U_DA1__k141_127274_26.

superpathay of heme b biosynthesis from glutamate
- protoporphyrinogen IX + 3 dioxygen → protoporphyrin IX + 3 hydrogen peroxide in the cytosol. Protoporphyrinogen-IX:oxygen oxidoreductase, encoded by (BSI__Clin_U_DA1__k141_160086_156) or (BSI__Clin_U_DA1__k141_71213_71).

superoxide radicals degradation
- 2 superoxide + 2 H+ ⇌ hydrogen peroxide + dioxygen in the cytosol. Superoxide:superoxide oxidoreductase, encoded by (BSI__Clin_U_DA1__k141_140716_97) or (BSI__Clin_U_DA1__k141_127274_27).
- 2 hydrogen peroxide ⇌ 2 H2O + dioxygen in the cytosol. hydrogen-peroxide:hydrogen-peroxide oxidoreductase, encoded by (BSI__Clin_U_DA1__k141_147626_14) or (BSI__Clin_U_DA1__k141_129098_40).

thiamine salvage IV (yeast)
- H2O + thiamine → H+ + 5-(2-hydroxyethyl)-4-methylthiazole + 4-amino-2-methyl-5-pyrimidinemethanol in the cytosol. Thiamin hydrolase, encoded by BSI__Clin_U_DA1__k141_160086_160.

base-degraded thiamine salvage
- aminomethylpyrimidine + H2O → 4-amino-2-methyl-5-pyrimidinemethanol + ammonium in the cytosol. 4-amino-5-aminomethyl-2-methylpyrimidine aminohydrolase, encoded by BSI__Clin_U_DA1__k141_160086_160.

deacetylcephalosporin C biosynthesis
- isopenicillin N ⇌ penicillin N in the cytosol. rxn02896, encoded by BSI__Clin_U_DA1__k141_95184_175.

N6-L-threonylcarbamoyladenosine37-modified tRNA biosynthesis
- L-threonine + hydrogencarbonate + ATP ⇌ (L-threonylcarbamoyl)adenylate + diphosphate + H2O in the cytosol. ATP:L-threonyl,bicarbonate adenylyltransferase, encoded by BSI__Clin_U_DA1__k141_127274_34.
- (L-threonylcarbamoyl)adenylate + an adenine37 in tRNA → an N6-L-threonylcarbamoyladenine37 in tRNA + AMP + H+ in the cytosol. RXN-14570, encoded by BSI__Clin_U_DA1__k141_119570_30.

succinate to chytochrome c oxidase via cytochrome c6
- succinate [extracellular] + a plastoquinone [cytosol] → fumarate [extracellular] + a plastoquinol [cytosol]. RXN1YI0-14, encoded by (BSI__Clin_U_DA1__k141_160086_186) or (BSI__Clin_U_DA1__k141_71213_24) or (BSI__Clin_U_DA1__k141_71213_23).
- dioxygen [cytosol] + 4 a reduced cytochrome c6 [cytosol] + 8 H+ [cytosol] → 4 H+ [extracellular] + 4 an oxidized cytochrome c6 [cytosol] + 2 H2O [cytosol]. RXN-21237, encoded by (BSI__Clin_U_DA1__k141_129098_155) or (BSI__Clin_U_DA1__k141_140716_119) or (BSI__Clin_U_DA1__k141_140716_118) or (BSI__Clin_U_DA1__k141_140716_120) or (BSI__Clin_U_DA1__k141_140716_117) or (BSI__Clin_U_DA1__k141_129098_58) or (BSI__Clin_U_DA1__k141_117963_73) or (BSI__Clin_U_DA1__k141_129098_57).

D-galactose degradation I (Leloir pathway)
- UDP-α-D-glucose + α-D-galactose 1-phosphate ⇌ UDP-α-D-galactose + α-D-glucopyranose 1-phosphate in the cytosol. UDPglucose:alpha-D-galactose-1-phosphate uridylyltransferase, encoded by BSI__Clin_U_DA1__k141_127274_41.
- β-D-galactopyranose ⇌ α-D-galactopyranose in the cytosol. D-galactose 1-epimerase, encoded by (BSI__Clin_U_DA1__k141_117963_166) or (BSI__Clin_U_DA1__k141_56524_85) or (BSI__Clin_U_DA1__k141_40653_7).

anhydromuropeptides recycling I
- N-acetyl-D-muramate 6-phosphate + H2O ⇌ N-acetyl-D-glucosamine 6-phosphate + (R)-lactate in the cytosol. MurNAc-6-P etherase, encoded by BSI__Clin_U_DA1__k141_95184_192.

anaerobic energy metabolism (invertebrates, mitochondrial)
- a rhodoquinol + fumarate → a rhodoquinone + succinate in the cytosol. RXN-14963, encoded by (BSI__Clin_U_DA1__k141_160086_186) or (BSI__Clin_U_DA1__k141_71213_24) or (BSI__Clin_U_DA1__k141_71213_23).

mixed acid fermentation
- a menaquinol + fumarate ⇌ a menaquinone + succinate in the cytosol. FRD, encoded by (BSI__Clin_U_DA1__k141_160086_186) or (BSI__Clin_U_DA1__k141_71213_24) or (BSI__Clin_U_DA1__k141_71213_23).
- phosphoenolpyruvate + hydrogencarbonate → phosphate + oxaloacetate in the cytosol. PEP carboxylase, encoded by BSI__Clin_U_DA1__k141_77131_14.

nicotine biosynthesis
- L-aspartate + dioxygen → H+ + 2-iminosuccinate + hydrogen peroxide in the cytosol. L-aspartate oxidase, encoded by BSI__Clin_U_DA1__k141_185978_111.
- 2-iminosuccinate + glycerone phosphate ⇌ quinolinate + 2 H2O + phosphate in the cytosol. quinolinate synthase, encoded by BSI__Clin_U_DA1__k141_95184_236.